The Consensus Genome-Scale Metabolic Model of Yeast (hongzhonglu/digital_cell_course): Pentose phosphate pathway
Organism: Saccharomyces cerevisiae S288C
15 reactions and 20 genes.

reaction | equation | compartment | EC | gene rule | PMID
r_0332: deoxyribokinase | 2-deoxy-D-ribose + ATP -> 2-deoxy-D-ribose 5-phosphate + ADP + H+ | cytoplasm | 2.7.1.15 | RBK1 [YCR036W] | -
r_0888: phosphoglucomutase | D-glucose 6-phosphate <-> D-glucose 1-phosphate | cytoplasm | 5.4.2.2 | PGM2 [YMR105C] or PGM1 [YKL127W] | 18042468, 8119301
r_0907: phosphopentomutase | alpha-D-ribose 1-phosphate(2-) <-> ribose-5-phosphate | cytoplasm | 5.4.2.2, 5.4.2.7 | PGM1 [YKL127W] or PGM2 [YMR105C] or PRM15 [YMR278W] | -
r_0916: phosphoribosylpyrophosphate synthetase | ATP + ribose-5-phosphate -> AMP + H+ + PRPP | cytoplasm | 2.7.6.1 | (PRS1 [YKL181W] and PRS2 [YER099C]) or (PRS1 [YKL181W] and PRS3 [YHL011C]) or (PRS1 [YKL181W] and PRS4 [YBL068W]) or (PRS2 [YER099C] and PRS5 [YOL061W]) or (PRS4 [YBL068W] and PRS5 [YOL061W]) | 10212224
r_0982: ribose-5-phosphate isomerase | D-ribulose 5-phosphate <-> ribose-5-phosphate | cytoplasm | 5.3.1.6 | RKI1 [YOR095C] | 9763699
r_1049: transketolase 1 | D-xylulose 5-phosphate + ribose-5-phosphate <-> glyceraldehyde 3-phosphate + sedoheptulose 7-phosphate | cytoplasm | 2.2.1.1 | TKL2 [YBR117C] or TKL1 [YPR074C] | 8268320
r_1048: transaldolase | glyceraldehyde 3-phosphate + sedoheptulose 7-phosphate <-> D-erythrose 4-phosphate + D-fructose 6-phosphate | cytoplasm | 2.2.1.2 | NQM1 [YGR043C] or TAL1 [YLR354C] | 8300619
r_1050: transketolase 2 | D-erythrose 4-phosphate + D-xylulose 5-phosphate <-> D-fructose 6-phosphate + glyceraldehyde 3-phosphate | cytoplasm | 2.2.1.1 | TKL2 [YBR117C] or TKL1 [YPR074C] | -
r_0969: ribokinase | ATP + D-ribose -> ADP + H+ + ribose-5-phosphate | cytoplasm | 2.7.1.15 | RBK1 [YCR036W] | 1964349
r_4384: D-Gluconate:NADP+ 5-oxidoreductase | H+ + NADPH + 5-dehydro-D-gluconate -> NADP(+) + D-gluconate | cytoplasm | 1.1.1.-, 1.1.1.69 | - | -
r_0466: glucose 6-phosphate dehydrogenase | D-glucose 6-phosphate + NADP(+) -> 6-O-phosphono-D-glucono-1,5-lactone + H+ + NADPH | cytoplasm | 1.1.1.49 | ZWF1 [YNL241C] | 2269430
r_0091: 6-phosphogluconolactonase | 6-O-phosphono-D-glucono-1,5-lactone + H2O -> 6-phospho-D-gluconate + H+ | cytoplasm | 3.1.1.31 | SOL4 [YGR248W] or SOL3 [YHR163W] | 14454532
r_0889: phosphogluconate dehydrogenase | 6-phospho-D-gluconate + NADP(+) -> CO2 + D-ribulose 5-phosphate + NADPH | cytoplasm | 1.1.1.44 | GND2 [YGR256W] or GND1 [YHR183W] | 24626
r_0984: ribulose 5-phosphate 3-epimerase | D-ribulose 5-phosphate <-> D-xylulose 5-phosphate | cytoplasm | 5.1.3.1 | RPE1 [YJL121C] | 9032985
r_4567: 6-phosphogluconate phosphatase | 6-phospho-D-gluconate + H2O -> phosphate + D-gluconate | cytoplasm | 3.1.3.-, 3.1.3.2, 3.1.3.29 | - | -

Genes: SOL4, SOL3, RBK1, ZWF1, PGM2, PGM1, GND2, GND1, PRM15, PRS1, PRS2, PRS3, PRS4, PRS5, RKI1, RPE1, NQM1, TAL1, TKL2, TKL1